One subsystem of Path2Models BMID000000141961, a genome-scale metabolic model of Methanobacterium sp. (strain AL-21): 10 reactions and 13 genes.
The model assigns no subsystems; reactions are grouped by the KEGG pathway of their KEGG reaction, so a group may be only a fragment of its pathway. Arrows are two-way because the pipeline did not curate directions.

- H(+) + CMP + 3-sn-phosphatidyl-L-serine ⇌ a CDP-diacylglycerol + L-serine in the intracellular. CDP-diacylglycerol:L-serine 3-phosphatidyltransferase (EC 2.7.8.8), encoded by Metbo_2427 or MetaCyc_GI5U_2477_MONOMER.
- H(+) + CMP + 3-(3-sn-phosphatidyl)-sn-glycerol 1-phosphate ⇌ a CDP-diacylglycerol + sn-glycerol 3-phosphate(2-) in the intracellular. CDP-diacylglycerol:sn-glycerol-3-phosphate 3-phosphatidyltransferase (EC 2.7.8.5), encoded by Metbo_0341 or Metbo_0586.
- H(+) + diphosphate(3-) + a CDP-diacylglycerol ⇌ H(+) + a 1,2-diacylglycerol-3-phosphate + CTP(3-) in the intracellular. CTP:phosphatidate cytidyltransferase (EC 2.7.7.41), encoded by MetaCyc_GI5U_156_MONOMER or MetaCyc_GI5U_544_MONOMER.
- H(+) + diphosphate(3-) + CDP-2,3-bis-O-(geranylgeranyl)-sn-glycerol ⇌ H(+) + 2,3-bis-O-(geranylgeranyl)glycerol 1-phosphate(2-) + CTP(3-) in the intracellular. CTP:2,3-bis-O-(geranylgeranyl)-sn-glycerol-1-phosphate cytidylyltransferase (EC 2.7.7.67), no gene assigned.
- Geranylgeranyl diphosphate + sn-3-O-(geranylgeranyl)glycerol 1-phosphate(2-) ⇌ diphosphate(3-) + 2,3-bis-O-(geranylgeranyl)glycerol 1-phosphate(2-) in the intracellular. Geranylgeranyl diphosphate:sn-3-O-(geranylgeranyl)glycerol 1-phosphate geranylgeranyltransferase (EC 2.5.1.42), encoded by MetaCyc_GI5U_539_MONOMER or MetaCyc_GI5U_1720_MONOMER.
- diphosphate(3-) + sn-3-O-(geranylgeranyl)glycerol 1-phosphate(2-) ⇌ sn-glycerol 1-phosphate(2-) + Geranylgeranyl diphosphate in the intracellular. Geranylgeranyl diphosphate:sn-glyceryl phosphate geranylgeranyltransferase (EC 2.5.1.41), encoded by MetaCyc_GI5U_2313_MONOMER.
- H(+) + NADPH + glycerone phosphate ⇌ sn-glycerol 1-phosphate(2-) + NADP(+) in the intracellular. sn-Glycerol-1-phosphate:NADP 2-oxidoreductase (EC 1.1.1.261), encoded by MetaCyc_GI5U_1042_MONOMER.
- H2O + 3-(3-sn-phosphatidyl)-sn-glycerol 1-phosphate ⇌ sn-glycerol 3-phosphate(2-) + phosphate in the intracellular. Phosphatidylglycerophosphate phosphohydrolase (EC 3.1.3.27), encoded by MetaCyc_GI5U_402_MONOMER.
- ethanolamine + 3-sn-phosphatidyl-L-serine ⇌ sn-glycero-3-phosphoethanolamine zwitterion + L-serine in the intracellular. L-1-phosphatidylethanolamine:L-serine phosphatidyltransferase (EC 2.7.8.29), encoded by Metbo_2428.
- H(+) + 3-sn-phosphatidyl-L-serine ⇌ CO(2) + sn-glycero-3-phosphoethanolamine zwitterion in the intracellular. Phsophatidyl-L-serine carboxy-lyase (EC 4.1.1.65), encoded by Metbo_2428 or MetaCyc_GI5U_2478_MONOMER.

Genes: Metbo_2427, MetaCyc_GI5U_2477_MONOMER, Metbo_2428, MetaCyc_GI5U_2478_MONOMER, Metbo_0341, Metbo_0586, MetaCyc_GI5U_1042_MONOMER, MetaCyc_GI5U_2313_MONOMER, MetaCyc_GI5U_539_MONOMER, MetaCyc_GI5U_1720_MONOMER, MetaCyc_GI5U_156_MONOMER, MetaCyc_GI5U_544_MONOMER, MetaCyc_GI5U_402_MONOMER

Subsystem: Glycerophospholipid metabolism